Fatty acid activation in Saccharomyces cerevisiae S288C
Subsystem of Results_151006_Anaerobic_0.25_iMM904_NADcorrected_1127_FTHFLm_Rintala_Anaerobic (tlawrence3/Tasmanian-Devil), a genome-scale metabolic model of Saccharomyces cerevisiae S288C. It holds 4 reactions and 3 genes.
The model file names no subsystems; reactions are grouped by the subsystem or pathway that their identifiers have in BiGG, VMH, KEGG or MetaCyc, so a group may be only a fragment of its pathway.

reaction | equation | compartment | EC | gene rule | PMID
Fatty acid  CoA ligase  hexadecanoate | ATP + Coenzyme_A + Hexadecanoate n C160 ⇌ AMP + Palmitoyl CoA n C160CoA + Diphosphate | cytosol | 6.2.1.3 | FAA1 [YOR317W] or FAA3 [YIL009W] or FAA4 [YMR246W] | -
Fatty acid  CoA ligase  hexadecenoate | ATP + Coenzyme_A + Hexadecenoate n C161 ⇌ AMP + Hexadecenoyl CoA n C161CoA + Diphosphate | cytosol | - | FAA1 [YOR317W] or FAA3 [YIL009W] or FAA4 [YMR246W] | -
Fatty acid  CoA ligase  octadecanoate | ATP + Coenzyme_A + octadecanoate n C180 ⇌ AMP + Diphosphate + Stearoyl CoA n C180CoA | cytosol | 6.2.1.3 | FAA1 [YOR317W] or FAA3 [YIL009W] or FAA4 [YMR246W] | -
Fatty acid  CoA ligase  octadecenoate | ATP + Coenzyme_A + octadecenoate n C181 ⇌ AMP + Octadecenoyl CoA n C181CoA + Diphosphate | cytosol | - | FAA1 [YOR317W] or FAA3 [YIL009W] or FAA4 [YMR246W] | -

Genes: FAA1, FAA3, FAA4